GEM_ADVE_OB3b (junwony/OB3b_GEM): Amino sugar and nucleotide sugar metabolism
Organism: an organism or community that the file does not name
11 reactions and 13 genes.
The model file names no subsystems; reactions are grouped by the subsystem or pathway that their identifiers have in BiGG, VMH, KEGG or MetaCyc, so a group may be only a fragment of its pathway.

1. N-Acetyl-D-glucosamine-6-phosphate amidohydrolase (rxn01484_c0), EC 3.5.1.25
   H2O + N-Acetyl-D-glucosamine 6-phosphate <=> Acetate + D-Glucosamine phosphate  (cytosol)
   Genes: ADVE02_v2_11502

2. D-glucosamine-6-phosphate aminohydrolase (ketol isomerizing) (rxn00552_c0), EC 3.5.99.6
   H2O + D-Glucosamine phosphate => NH3 + D-fructose-6-phosphate  (cytosol)
   Genes: ADVE02_v2_11501

3. D-Glucosamine 1-phosphate 1,6-phosphomutase (rxn01485_c0), EC 5.4.2.10
   D-Glucosamine1-phosphate <=> D-Glucosamine phosphate  (cytosol)
   Genes: ADVE02_v2_10834 and ADVE02_v2_11638

4. UDP-N-acetylmuramate:NADP+ oxidoreductase (rxn02285_c0), EC 1.3.1.98, 1.1.1.158
   NADP + UDP-MurNAc <=> NADPH + H+ + UDP-N-acetylglucosamine enolpyruvate  (cytosol)
   Genes: ADVE02_v2_12772

5. Phosphoenolpyruvate:UDP-N-acetyl-D-glucosamine 1-carboxyvinyl-transferase (rxn00461_c0), EC 2.5.1.7
   UDP-N-acetylglucosamine + Phosphoenolpyruvate <=> Phosphate + UDP-N-acetylglucosamine enolpyruvate  (cytosol)
   Genes: ADVE02_v2_13167

6. chitobiose N-acetylglucosaminohydrolase (rxn00016_c0), EC 3.2.1.52
   H2O + Chitobiose => 2 N-Acetyl-D-glucosamine  (cytosol)
   Genes: ADVE02_v2_11503

7. Acetyl-CoA:D-glucosamine-1-phosphate N-acetyltransferase (rxn03638_c0), EC 2.3.1.157
   Acetyl-CoA + D-Glucosamine1-phosphate => CoA + H+ + N-Acetyl-D-glucosamine1-phosphate  (cytosol)
   Genes: ADVE02_v2_13220

8. UTP:N-acetyl-alpha-D-glucosamine-1-phosphate uridylyltransferase (rxn00293_c0), EC 2.7.7.23
   UTP + N-Acetyl-D-glucosamine1-phosphate <=> PPi + UDP-N-acetylglucosamine  (cytosol)
   Genes: ADVE02_v2_13220

9. UDP-N-acetyl-D-glucosamine 2-epimerase (rxn00292_c0), EC 3.2.1.183, 5.1.3.14
   H2O + UDP-N-acetylglucosamine => UDP + N-Acetyl-D-mannosamine  (cytosol)
   Genes: ADVE02_v2_10492

10. UDP-N-acetyl-D-glucosamine 4-epimerase (rxn00295_c0), EC 5.1.3.2, 5.1.3.7
   UDP-N-acetylglucosamine <=> UDP-N-acetyl-D-galactosamine  (cytosol)
   Genes: ADVE02_v2_11637 and ADVE02_v2_13095 and ADVE02_v2_14337 and ADVE02_v2_11611

11. UDP-N-acetyl-D-glucosamine 2-epimerase (rxn00297_c0), EC 5.1.3.14
   UDP-N-acetylglucosamine <=> UDP-N-acetyl-D-mannosamine  (cytosol)
   Genes: ADVE02_v2_10492